EMBL GEMs Ruthenibacterium lactatiformans 585 1: Nucleotide Salvage Pathway
Organism: Ruthenibacterium lactatiformans 585 1
81 reactions and 45 genes.
The model file names no subsystems; reactions are grouped by the subsystem or pathway that their identifiers have in BiGG, VMH, KEGG or MetaCyc, so a group may be only a fragment of its pathway.

1. Adenylate kinase (ADK1), EC 2.7.4.3
   AMP + ATP <-> 2 ADP  (cytosol)
   Genes: TQ39_RS05165 [WP_050004796_1]

2. Adentylate kinase (GTP) (ADK3), EC 2.7.4.4
   AMP + GTP <-> ADP + GDP  (cytosol)
   Genes: TQ39_RS05165 [WP_050004796_1]

3. ATP amine hydrolysis (spontaneous) (ATPHs), EC 3.5.4.18
   ATP + H+ + H2O -> ITP + Ammonium  (cytosol)
   Genes: none (spontaneous)

4. Adentylate kinase (ITP) (ADK4)
   AMP + ITP <-> ADP + IDP  (cytosol)
   Genes: TQ39_RS05165 [WP_050004796_1]

5. Nucleoside-triphosphatase (ITP) (NTP10), EC 3.6.1.5
   H2O + ITP -> H+ + IDP + Phosphate  (cytosol)
   Genes: rsgA [WP_009325455_1]

6. Nucleoside triphosphate pyrophosphorylase (itp) (NTPP9), EC 3.6.1.8
   H2O + ITP -> H+ + IMP + Diphosphate  (cytosol)
   Genes: mazG [WP_009323575_1]

7. Cytidylate kinase (CMP) (CYTK1), EC 2.7.4.25
   ATP + CMP <-> ADP + CDP  (cytosol)
   Genes: TQ39_RS12450 [WP_009321982_1] or cmk [WP_050004842_1]

8. Ribonucleoside-diphosphate reductase (CDP) (RNDR3), EC 1.17.4.1
   CDP + Reduced thioredoxin -> DCDP + H2O + Oxidized thioredoxin  (cytosol)
   Genes: trxA [WP_009324346_1] or TQ39_RS09395 [WP_050005351_1] or (TQ39_RS14340 [WP_050006018_1] and TQ39_RS14345 [WP_050006019_1])

9. Cytidylate kinase (dCMP) (CYTK2), EC 2.7.4.25
   ATP + DCMP <-> ADP + DCDP  (cytosol)
   Genes: TQ39_RS12450 [WP_009321982_1] or cmk [WP_050004842_1]

10. Diguanylate cyclase (DGUNC)
   2 GTP -> 2 Diphosphate + Cyclic diguanosine monophosphate  (cytosol)
   Genes: TQ39_RS18630 [WP_009322607_1] or TQ39_RS09530 [WP_009323000_1] or WP_009324065.1 or TQ39_RS00810 [WP_009325746_1] or WP_050006269.1 or WP_082052166.1 or WP_082052170.1 or WP_082052254.1

11. GTP amine hydrolysis (spontaneous) (GTPHs)
   GTP + H+ + H2O -> Ammonium + XTP  (cytosol)
   Genes: none (spontaneous)

12. Nucleoside triphosphate pyrophosphorylase (xtp) (NTPP11), EC 3.6.1.66
   H2O + XTP -> H+ + Diphosphate + Xanthosine 5'-phosphate  (cytosol)
   Genes: rdgB [WP_050005424_1]

13. 5'-nucleotidase (XMP) (NTD10), EC 3.1.3.5
   H2O + Xanthosine 5'-phosphate -> Phosphate + Xanthosine  (cytosol)
   Genes: TQ39_RS02140 [WP_050004401_1]

14. Purine-nucleoside phosphorylase (Xanthosine) (PUNP7), EC 2.4.2.1
   Phosphate + Xanthosine <-> Alpha-D-Ribose 1-phosphate + Xanthine  (cytosol)
   Genes: deoD [WP_009323593_1] or TQ39_RS07170 [WP_050005052_1]

15. Purine-nucleoside phosphorylase (Adenosine) (PUNP1), EC 2.4.2.1
   Adenosine + Phosphate <-> Adenine + Alpha-D-Ribose 1-phosphate  (cytosol)
   Genes: deoD [WP_009323593_1] or TQ39_RS07170 [WP_050005052_1]

16. Adenine deaminase (ADD), EC 3.5.4.2
   Adenine + H+ + H2O -> Hypoxanthine + Ammonium  (cytosol)
   Genes: ade [WP_050006416_1]

17. Hypoxanthine phosphoribosyltransferase (Hypoxanthine) (HXPRT), EC 2.4.2.8
   Hypoxanthine + 5-Phospho-alpha-D-ribose 1-diphosphate -> IMP + Diphosphate  (cytosol)
   Genes: WP_040910520.1

18. Purine-nucleoside phosphorylase (Inosine) (PUNP5), EC 2.4.2.15
   Inosine + Phosphate <-> Hypoxanthine + Alpha-D-Ribose 1-phosphate  (cytosol)
   Genes: deoD [WP_009323593_1] or TQ39_RS07170 [WP_050005052_1]

19. Purine-nucleoside phosphorylase (Deoxyinosine) (PUNP6), EC 2.4.2.4
   Deoxyinosine + Phosphate <-> 2-Deoxy-D-ribose 1-phosphate + Hypoxanthine  (cytosol)
   Genes: deoD [WP_009323593_1] or TQ39_RS07170 [WP_050005052_1]

20. Deoxyuridine phosphorylase (DURIPP), EC 2.4.2.4
   Deoxyuridine + Phosphate <-> 2-Deoxy-D-ribose 1-phosphate + Uracil  (cytosol)
   Genes: deoD [WP_009323593_1] or TQ39_RS19000 [WP_009324479_1] or TQ39_RS07170 [WP_050005052_1]

21. Purine-nucleoside phosphorylase (Deoxyadenosine) (PUNP2), EC 2.4.2.1
   Deoxyadenosine + Phosphate <-> 2-Deoxy-D-ribose 1-phosphate + Adenine  (cytosol)
   Genes: deoD [WP_009323593_1] or TQ39_RS07170 [WP_050005052_1]

22. Purine-nucleoside phosphorylase (Deoxyguanosine) (PUNP4), EC 2.4.2.4
   Deoxyguanosine + Phosphate <-> 2-Deoxy-D-ribose 1-phosphate + Guanine  (cytosol)
   Genes: deoD [WP_009323593_1] or TQ39_RS07170 [WP_050005052_1]

23. Thymidine phosphorylase (TMDPP), EC 2.4.2.4
   Phosphate + Thymidine <-> 2-Deoxy-D-ribose 1-phosphate + Thymine  (cytosol)
   Genes: TQ39_RS19000 [WP_009324479_1]

24. Guanine phosphoribosyltransferase (GUAPRT), EC 2.4.2.8
   Guanine + 5-Phospho-alpha-D-ribose 1-diphosphate -> GMP + Diphosphate  (cytosol)
   Genes: TQ39_RS04340 [WP_009325114_1] or TQ39_RS00095 [WP_009325593_1] or WP_040910520.1

25. Guanylate kinase (GMP:ATP) (GK1), EC 2.7.4.8
   ATP + GMP <-> ADP + GDP  (cytosol)
   Genes: WP_009325446.1

26. 5'-nucleotidase (GMP) (NTD9), EC 3.1.3.5
   GMP + H2O -> Guanosine + Phosphate  (cytosol)
   Genes: TQ39_RS02140 [WP_050004401_1]

27. Purine-nucleoside phosphorylase (Guanosine) (PUNP3), EC 2.4.2.15
   Guanosine + Phosphate <-> Guanine + Alpha-D-Ribose 1-phosphate  (cytosol)
   Genes: deoD [WP_009323593_1] or TQ39_RS07170 [WP_050005052_1]

28. Pyrimidine-nucleoside phosphorylase (uracil) (PYNP2r), EC 2.4.2.3
   Phosphate + Uridine <-> Alpha-D-Ribose 1-phosphate + Uracil  (cytosol)
   Genes: TQ39_RS19000 [WP_009324479_1]

29. Uracil phosphoribosyltransferase (UPPRT), EC 2.4.2.9
   5-Phospho-alpha-D-ribose 1-diphosphate + Uracil -> Diphosphate + UMP  (cytosol)
   Genes: upp [WP_009325173_1]

30. 5'-nucleotidase (UMP) (NTD2), EC 3.1.3.5
   H2O + UMP -> Phosphate + Uridine  (cytosol)
   Genes: TQ39_RS00780 [WP_050004209_1] or TQ39_RS02140 [WP_050004401_1]

31. Uridine kinase  ATPUridine (URIK1), EC 2.7.1.48
   ATP + Uridine -> ADP + H+ + UMP  (cytosol)
   Genes: TQ39_RS07905 [WP_009323573_1] or udk [WP_009324098_1]

32. UMP kinase (UMPK), EC 2.7.4.4
   ATP + UMP <-> ADP + UDP  (cytosol)
   Genes: TQ39_RS12450 [WP_009321982_1] or pyrH [WP_040910260_1] or cmk [WP_050004842_1]

33. Uridine kinase (GTP:Uridine) (URIK2), EC 2.7.1.48
   GTP + Uridine -> GDP + H+ + UMP  (cytosol)
   Genes: TQ39_RS07905 [WP_009323573_1] or udk [WP_009324098_1]

34. Adenine phosphoribosyltransferase (ADPT), EC 2.4.2.8
   Adenine + 5-Phospho-alpha-D-ribose 1-diphosphate -> AMP + Diphosphate  (cytosol)
   Genes: TQ39_RS04340 [WP_009325114_1] or TQ39_RS00095 [WP_009325593_1]

35. Xanthine phosphoribosyltransferase (XPPT), EC 2.4.2.8
   5-Phospho-alpha-D-ribose 1-diphosphate + Xanthine -> Diphosphate + Xanthosine 5'-phosphate  (cytosol)
   Genes: TQ39_RS04810 [WP_050004743_1]

36. Linear diguanylate phosphodiesterase (LDGUNPD)
   H2O + 5-Phosphoguanylyl(3->5)guanosine -> 2 GMP + H+  (cytosol)

37. Nicotinate-nucleotide adenylyltransferase (NNATr), EC 2.7.7.18
   ATP + H+ + Nicotinate D-ribonucleotide <-> Deamino-NAD+ + Diphosphate  (cytosol)
   Genes: nadD [WP_050005423_1]

38. 5'-nucleotidase (CMP) (NTD4), EC 3.1.3.91
   CMP + H2O -> Cytidine + Phosphate  (cytosol)
   Genes: TQ39_RS02140 [WP_050004401_1]

39. Cytidine deaminase (CYTD), EC 3.5.4.5
   Cytidine + H+ + H2O -> Ammonium + Uridine  (cytosol)
   Genes: TQ39_RS15810 [WP_009324300_1] or TQ39_RS07790 [WP_050005139_1]

40. ATP:cytidine 5'-phosphotransferase (CYTDK1), EC 2.7.1.48
   ATP + Cytidine -> ADP + CMP + H+  (cytosol)
   Genes: udk [WP_009324098_1]

41. Cytidine kinase (GTP) (CYTDK2), EC 2.7.1.48
   Cytidine + GTP -> CMP + GDP + H+  (cytosol)
   Genes: TQ39_RS07905 [WP_009323573_1] or udk [WP_009324098_1]

42. 5'-nucleotidase (AMP) (NTD7), EC 3.1.3.5
   AMP + H2O -> Adenosine + Phosphate  (cytosol)
   Genes: TQ39_RS02140 [WP_050004401_1]

43. Adenosine kinase (ADNK1), EC 2.7.1.74
   Adenosine + ATP -> ADP + AMP + H+  (cytosol)
   Genes: TQ39_RS05165 [WP_050004796_1]

44. Nucleoside-triphosphatase (GTP) (NTP3), EC 3.6.5.6
   GTP + H2O -> GDP + H+ + Phosphate  (cytosol)
   Genes: rsgA [WP_009325455_1]

45. Nucleoside-triphosphatase (CTP) (NTP5), EC 3.6.1.5
   CTP + H2O -> CDP + H+ + Phosphate  (cytosol)
   Genes: rsgA [WP_009325455_1]

46. Nucleoside triphosphate pyrophosphorylase (gtp) (NTPP2), EC 3.6.1.8
   GTP + H2O -> GMP + H+ + Diphosphate  (cytosol)
   Genes: mazG [WP_009323575_1]

47. Nucleoside triphosphate pyrophosphorylase (ctp) (NTPP4), EC 3.6.1.8
   CTP + H2O -> CMP + H+ + Diphosphate  (cytosol)
   Genes: mazG [WP_009323575_1]

48. Nucleoside triphosphate pyrophosphorylase (atp) (NTPP6), EC 3.6.1.8
   ATP + H2O -> AMP + H+ + Diphosphate  (cytosol)
   Genes: mazG [WP_009323575_1]

49. Pyruvate kinase(2) (PYK2), EC 2.7.1.40
   H+ + Phosphoenolpyruvate + UDP -> Pyruvate + UTP  (cytosol)

50. Nucleoside triphosphate pyrophosphorylase (utp) (NTPP8), EC 3.6.1.8
   H2O + UTP -> H+ + Diphosphate + UMP  (cytosol)
   Genes: mazG [WP_009323575_1]

51. Ribonucleoside triphosphate reductase  UTP (RNTR4), EC 1.17.4.2
   Reduced thioredoxin + UTP -> DUTP + H2O + Oxidized thioredoxin  (cytosol)
   Genes: TQ39_RS03995 [WP_009321787_1] or nrdD [WP_050004526_1]

52. DUTP diphosphatase (DUTPDP), EC 3.6.1.23
   DUTP + H2O -> DUMP + H+ + Diphosphate  (cytosol)
   Genes: dut [WP_009321920_1] or dut [WP_050004524_1]

53. 5'-nucleotidase (dUMP) (NTD1), EC 3.1.3.89
   DUMP + H2O -> Deoxyuridine + Phosphate  (cytosol)
   Genes: TQ39_RS00780 [WP_050004209_1] or TQ39_RS02140 [WP_050004401_1] or yfbR [WP_050005471_1]

54. Deoxyuridine kinase (ATP:Deoxyuridine) (DURIK1), EC 2.7.1.21
   ATP + Deoxyuridine -> ADP + DUMP + H+  (cytosol)
   Genes: TQ39_RS11500 [WP_009325411_1]

55. Thymidylate synthase (TMDS), EC 2.1.1.45
   DUMP + 5,10-Methylenetetrahydrofolate -> 7,8-Dihydrofolate + DTMP  (cytosol)
   Genes: thyX [WP_009325779_1]

56. DTMP kinase (DTMPK), EC 2.7.4.9
   ATP + DTMP <-> ADP + DTDP  (cytosol)
   Genes: TQ39_RS00970 [WP_050004231_1]

57. Nucleoside-diphosphate kinase (ATP:dTDP) (NDPK4), EC 2.7.4.6
   ATP + DTDP <-> ADP + DTTP  (cytosol)

58. Nucleoside triphosphate pyrophosphorylase (dttp) (NTPP7), EC 3.6.1.19
   DTTP + H2O -> DTMP + H+ + Diphosphate  (cytosol)
   Genes: mazG [WP_009323575_1]

59. 5'-nucleotidase (dTMP) (NTD5), EC 3.1.3.89
   DTMP + H2O -> Phosphate + Thymidine  (cytosol)
   Genes: TQ39_RS00780 [WP_050004209_1] or TQ39_RS02140 [WP_050004401_1] or yfbR [WP_050005471_1]

60. Thymidine kinase (ATP:thymidine) (TMDK1), EC 2.7.1.21
   ATP + Thymidine -> ADP + DTMP + H+  (cytosol)
   Genes: TQ39_RS11500 [WP_009325411_1]

61. Uridylate kinase (dUMP) (URIDK2r), EC 2.7.4.9
   ATP + DUMP <-> ADP + DUDP  (cytosol)
   Genes: pyrH [WP_040910260_1] or cmk [WP_050004842_1]

62. Ribonucleoside-diphosphate reductase (ADP) (RNDR1), EC 1.17.4.1
   ADP + Reduced thioredoxin -> DADP + H2O + Oxidized thioredoxin  (cytosol)
   Genes: trxA [WP_009324346_1] or TQ39_RS09395 [WP_050005351_1] or (TQ39_RS14340 [WP_050006018_1] and TQ39_RS14345 [WP_050006019_1])

63. Deoxyadenylate kinase (DADK), EC 2.7.4.3
   ATP + DAMP <-> ADP + DADP  (cytosol)
   Genes: TQ39_RS05165 [WP_050004796_1] or TQ39_RS13840 [WP_050005952_1]

64. Ribonucleoside-diphosphate reductase (GDP) (RNDR2), EC 1.17.4.1
   GDP + Reduced thioredoxin -> DGDP + H2O + Oxidized thioredoxin  (cytosol)
   Genes: trxA [WP_009324346_1] or TQ39_RS09395 [WP_050005351_1] or (TQ39_RS14340 [WP_050006018_1] and TQ39_RS14345 [WP_050006019_1])

65. Deoxyguanylate kinase (dGMP:ATP) (DGK1), EC 2.7.4.8
   ATP + DGMP <-> ADP + DGDP  (cytosol)
   Genes: WP_009325446.1

66. Ribonucleoside-diphosphate reductase (UDP) (RNDR4), EC 1.17.4.1
   Reduced thioredoxin + UDP -> DUDP + H2O + Oxidized thioredoxin  (cytosol)
   Genes: trxA [WP_009324346_1] or TQ39_RS09395 [WP_050005351_1] or (TQ39_RS14340 [WP_050006018_1] and TQ39_RS14345 [WP_050006019_1])

67. Ribonucleoside triphosphate reductase  ATP (RNTR1), EC 1.17.4.2
   ATP + Reduced thioredoxin -> DATP + H2O + Oxidized thioredoxin  (cytosol)
   Genes: TQ39_RS03995 [WP_009321787_1] or nrdD [WP_050004526_1]

68. DATP amine hydrolysis (spontaneous) (DATPHs)
   DATP + H+ + H2O -> DITP + Ammonium  (cytosol)
   Genes: none (spontaneous)

69. Nucleoside triphosphate pyrophosphorylase (ditp) (NTPP10), EC 3.6.1.66
   DITP + H2O -> DIMP + H+ + Diphosphate  (cytosol)
   Genes: mazG [WP_009323575_1] or rdgB [WP_050005424_1]

70. 5'-nucleotidase (dIMP) (NTD12)
   DIMP + H2O -> Deoxyinosine + Phosphate  (cytosol)
   Genes: yfbR [WP_050005471_1]

71. Nucleoside triphosphate pyrophosphorylase (datp) (NTPP5), EC 3.6.1.19
   DATP + H2O -> DAMP + H+ + Diphosphate  (cytosol)
   Genes: mazG [WP_009323575_1]

72. 5'-nucleotidase (dAMP) (NTD6), EC 3.1.3.89
   DAMP + H2O -> Deoxyadenosine + Phosphate  (cytosol)
   Genes: TQ39_RS02140 [WP_050004401_1] or yfbR [WP_050005471_1]

73. Ribonucleoside triphosphate reductase  GTP (RNTR2), EC 1.17.4.2
   GTP + Reduced thioredoxin -> DGTP + H2O + Oxidized thioredoxin  (cytosol)
   Genes: TQ39_RS03995 [WP_009321787_1] or nrdD [WP_050004526_1]

74. Nucleoside triphosphate pyrophosphorylase (dgtp) (NTPP1), EC 3.6.1.19
   DGTP + H2O -> DGMP + H+ + Diphosphate  (cytosol)
   Genes: mazG [WP_009323575_1]

75. 5'-nucleotidase (dGMP) (NTD8), EC 3.1.3.89
   DGMP + H2O -> Deoxyguanosine + Phosphate  (cytosol)
   Genes: TQ39_RS02140 [WP_050004401_1] or yfbR [WP_050005471_1]

76. Nucleoside triphosphate tripolyhydrolase (NTPTP1), EC 3.1.5.1
   DGTP + H2O -> Deoxyguanosine + Inorganic triphosphate  (cytosol)
   Genes: TQ39_RS02865 [WP_040909912_1]

77. Ribonucleoside triphosphate reductase  CTP (RNTR3), EC 1.17.4.2
   CTP + Reduced thioredoxin -> DCTP + H2O + Oxidized thioredoxin  (cytosol)
   Genes: TQ39_RS03995 [WP_009321787_1] or nrdD [WP_050004526_1]

78. Nucleoside triphosphate pyrophosphorylase (dctp) (NTPP3), EC 3.6.1.65
   DCTP + H2O -> DCMP + H+ + Diphosphate  (cytosol)
   Genes: mazG [WP_009323575_1]

79. 5'-nucleotidase (dCMP) (NTD3), EC 3.1.3.89
   DCMP + H2O -> Deoxycytidine + Phosphate  (cytosol)
   Genes: TQ39_RS02140 [WP_050004401_1] or yfbR [WP_050005471_1]

80. Deoxycytidine deaminase (DCYTD), EC 3.5.4.5
   Deoxycytidine + H+ + H2O -> Deoxyuridine + Ammonium  (cytosol)
   Genes: TQ39_RS15810 [WP_009324300_1] or TQ39_RS07790 [WP_050005139_1]

81. Ribonucleoside-triphosphate reductase (CTP) (flavodoxin) (RNTR3c2)
   CTP + 2 Flavodoxin reduced + 2 H+ -> DCTP + 2 Flavodoxin semi oxidized + H2O  (cytosol)

Genes: ade, TQ39_RS05165, TQ39_RS04340, TQ39_RS00095, TQ39_RS15810, TQ39_RS07790, udk, TQ39_RS07905, TQ39_RS12450, cmk, TQ39_RS13840, WP_009325446.1, TQ39_RS18630, TQ39_RS09530, WP_009324065.1, TQ39_RS00810, WP_050006269.1, WP_082052166.1, WP_082052170.1, WP_082052254.1, TQ39_RS00970, TQ39_RS11500, deoD, TQ39_RS19000, TQ39_RS07170, dut, WP_040910520.1, nadD, TQ39_RS00780, TQ39_RS02140, yfbR, rsgA, mazG, rdgB, TQ39_RS02865, trxA, TQ39_RS09395, TQ39_RS14340, TQ39_RS14345, TQ39_RS03995, nrdD, thyX, pyrH, upp, TQ39_RS04810